1382927.3 (emmamglass/Bacterial_Pathogens_GENRE_Database): D-Glutamine and D-glutamate metabolism
Organism: Helicobacter pylori oki898
3 reactions and 3 genes.
The model file names no subsystems; reactions are grouped by the subsystem or pathway that their identifiers have in BiGG, VMH, KEGG or MetaCyc, so a group may be only a fragment of its pathway.
The model names genes by KEGG entries, such as hpyj:HPOKI898_03900. These are probably homologs, not this organism's own genes.

1. UDP-N-acetylmuramate:L-alanine ligase (ADP-forming) (rxn02286_c), EC 6.3.2.8
   ATP + L-Alanine + UDP-MurNAc => ADP + Phosphate + H+ + UDP-N-acetylmuramoyl-L-alanine  (cytosol)
   Genes: hpyj:HPOKI898_03900

2. UDP-N-acetylmuramoyl-L-alanine:D-glutamate ligase(ADP-forming) (rxn02008_c), EC 6.3.2.9
   UDP-N-acetylmuramoyl-L-alanine + D-Glutamate + ATP => UDP-N-acetylmuramoyl-L-alanyl-D-glutamate + ADP + Phosphate + H+  (cytosol)
   Genes: hpyc:HPOKI112_04590

3. Glutamate Racemase (rxn00193_c), EC 5.1.1.3
   L-Glutamate <=> D-Glutamate  (cytosol)
   Genes: hpyo:HPOK113_0567